6-gingerol analog biosynthesis (engineered) in an organism or community that the file does not name
Subsystem of TRUNC_070 (petemeng/metagenomics-best-practices), a genome-scale metabolic model of an organism or community that the file does not name. It holds 34 reactions and 3 genes.

1. Butanoate:CoA ligase (AMP-forming), EC 6.2.1.2, 6.2.1.3
   ATP + CoA + Butyrate -> H+ + AMP + PPi + Butyryl-CoA  (cytosol)
   Genes: TRUNC_070__k141_30242_2 or TRUNC_070__k141_31794_20

2. Palmitate:CoA ligase (AMP-forming), EC 6.2.1.2, 6.2.1.3
   ATP + CoA + Palmitate -> H+ + AMP + PPi + Palmitoyl-CoA  (cytosol)
   Genes: TRUNC_070__k141_30242_2 or TRUNC_070__k141_31794_20

3. (S)-Hydroxyoctanoyl-CoA:NAD+ oxidoreductase, EC 1.1.1.35
   NAD + (S)-Hydroxyoctanoyl-CoA <-> H+ + NADH + 3-Oxooctanoyl-CoA  (cytosol)
   Genes: TRUNC_070__k141_18579_15

4. FACOAL140(ISO), EC 6.2.1.2, 6.2.1.3
   ATP + CoA + fa1 -> AMP + PPi + fa1coa  (cytosol)
   Genes: TRUNC_070__k141_30242_2 or TRUNC_070__k141_31794_20

5. FACOAL150(anteiso), EC 6.2.1.2, 6.2.1.3
   ATP + CoA + fa4 -> AMP + PPi + fa4coa  (cytosol)
   Genes: TRUNC_070__k141_30242_2 or TRUNC_070__k141_31794_20

6. FACOAL150(ISO), EC 6.2.1.2, 6.2.1.3
   ATP + CoA + fa3 -> AMP + PPi + fa3coa  (cytosol)
   Genes: TRUNC_070__k141_30242_2 or TRUNC_070__k141_31794_20

7. FACOAL160(ISO), EC 6.2.1.2, 6.2.1.3
   ATP + CoA + fa6 -> AMP + PPi + fa6coa  (cytosol)
   Genes: TRUNC_070__k141_30242_2 or TRUNC_070__k141_31794_20

8. FACOAL170(anteiso), EC 6.2.1.2, 6.2.1.3
   ATP + CoA + fa12 -> AMP + PPi + fa12coa  (cytosol)
   Genes: TRUNC_070__k141_30242_2 or TRUNC_070__k141_31794_20

9. FACOAL170(ISO), EC 6.2.1.2, 6.2.1.3
   ATP + CoA + fa11 -> AMP + PPi + fa11coa  (cytosol)
   Genes: TRUNC_070__k141_30242_2 or TRUNC_070__k141_31794_20

10. acyl-coenzyme A ligase, EC 6.2.1.2, 6.2.1.3
   ATP + CoA + Myristic acid -> H+ + AMP + PPi + Myristoyl-CoA  (cytosol)
   Genes: TRUNC_070__k141_30242_2 or TRUNC_070__k141_31794_20

11. fatty-acid-CoA ligase (decanoate transport via vectoral Co-A coupling), EC 6.2.1.2, 6.2.1.3
   ATP [cytosol] + CoA [cytosol] + H+ [extracellular space] + Decanoate [extracellular space] -> 2 H+ [cytosol] + AMP [cytosol] + PPi [cytosol] + Decanoyl-CoA [cytosol]
   Genes: TRUNC_070__k141_30242_2 or TRUNC_070__k141_31794_20

12. fatty-acid-CoA ligase (dodecanoate transport via vectoral Co-A coupling), EC 6.2.1.2, 6.2.1.3
   ATP [cytosol] + CoA [cytosol] + H+ [extracellular space] + ddca [extracellular space] -> 2 H+ [cytosol] + AMP [cytosol] + PPi [cytosol] + Lauroyl-CoA [cytosol]
   Genes: TRUNC_070__k141_30242_2 or TRUNC_070__k141_31794_20

13. fatty-acid-CoA ligase (tetradecanoate transport via vectoral Co-A coupling), EC 6.2.1.2, 6.2.1.3
   ATP [cytosol] + CoA [cytosol] + H+ [extracellular space] + Myristic acid [extracellular space] -> 2 H+ [cytosol] + AMP [cytosol] + PPi [cytosol] + Myristoyl-CoA [cytosol]
   Genes: TRUNC_070__k141_30242_2 or TRUNC_070__k141_31794_20

14. fatty-acid-CoA ligase (tetradecenoate transport via vectoral Co-A coupling), EC 6.2.1.2, 6.2.1.3
   ATP [cytosol] + CoA [cytosol] + H+ [extracellular space] + tetradecenoate [extracellular space] -> H+ [cytosol] + AMP [cytosol] + PPi [cytosol] + Tetradecenoyl-CoA [cytosol]
   Genes: TRUNC_070__k141_30242_2 or TRUNC_070__k141_31794_20

15. fatty-acid-CoA ligase (hexadecanoate transport via vectoral Co-A coupling), EC 6.2.1.2, 6.2.1.3
   ATP [cytosol] + CoA [cytosol] + H+ [extracellular space] + Palmitate [extracellular space] -> 2 H+ [cytosol] + AMP [cytosol] + PPi [cytosol] + Palmitoyl-CoA [cytosol]
   Genes: TRUNC_070__k141_30242_2 or TRUNC_070__k141_31794_20

16. fatty-acid-CoA ligase (hexadecenoate transport via vectoral Co-A coupling), EC 6.2.1.2, 6.2.1.3
   ATP [cytosol] + CoA [cytosol] + H+ [extracellular space] + hexadecenoate [extracellular space] -> H+ [cytosol] + AMP [cytosol] + PPi [cytosol] + Hexadecenoyl-CoA [cytosol]
   Genes: TRUNC_070__k141_30242_2 or TRUNC_070__k141_31794_20

17. fatty-acid-CoA ligase (octadecanoate transport via vectoral Co-A coupling), EC 6.2.1.2, 6.2.1.3
   ATP [cytosol] + CoA [cytosol] + H+ [extracellular space] + ocdca [extracellular space] -> 2 H+ [cytosol] + AMP [cytosol] + PPi [cytosol] + strcoa [cytosol]
   Genes: TRUNC_070__k141_30242_2 or TRUNC_070__k141_31794_20

18. fatty-acid-CoA ligase (octadecenoate transport via vectoral Co-A coupling), EC 6.2.1.2, 6.2.1.3
   ATP [cytosol] + CoA [cytosol] + H+ [extracellular space] + octadecenoate [extracellular space] -> H+ [cytosol] + AMP [cytosol] + PPi [cytosol] + Octadecenoyl-CoA [cytosol]
   Genes: TRUNC_070__k141_30242_2 or TRUNC_070__k141_31794_20

19. fatty-acid-CoA ligase (hexanoate transport via vectoral Co-A coupling), EC 6.2.1.2, 6.2.1.3
   ATP [cytosol] + CoA [cytosol] + H+ [extracellular space] + Hexanoate [extracellular space] -> 2 H+ [cytosol] + AMP [cytosol] + PPi [cytosol] + Hexanoyl-CoA [cytosol]
   Genes: TRUNC_070__k141_30242_2 or TRUNC_070__k141_31794_20

20. fatty-acid-CoA ligase (octanoate transport via vectoral Co-A coupling), EC 6.2.1.2, 6.2.1.3
   ATP [cytosol] + CoA [cytosol] + H+ [extracellular space] + octanoate [extracellular space] -> 2 H+ [cytosol] + AMP [cytosol] + PPi [cytosol] + Octanoyl-CoA [cytosol]
   Genes: TRUNC_070__k141_30242_2 or TRUNC_070__k141_31794_20

21. octanoyl-CoA ligase, EC 6.2.1.2, 6.2.1.3
   ATP + CoA + octanoate -> H+ + AMP + PPi + Octanoyl-CoA  (cytosol)
   Genes: TRUNC_070__k141_30242_2 or TRUNC_070__k141_31794_20

22. fatty-acid--CoA ligase (octadecynoate), EC 6.2.1.2, 6.2.1.3
   ATP + CoA + octadecynoate -> AMP + PPi + Octadecynoyl-CoA  (cytosol)
   Genes: TRUNC_070__k141_30242_2 or TRUNC_070__k141_31794_20

23. acyl-coenzyme A ligase, EC 6.2.1.2, 6.2.1.3
   ATP + CoA + ocdca -> H+ + AMP + PPi + strcoa  (cytosol)
   Genes: TRUNC_070__k141_30242_2 or TRUNC_070__k141_31794_20

24. acyl-coenzyme A ligase, EC 6.2.1.2, 6.2.1.3
   ATP + CoA + ddca -> H+ + AMP + PPi + Lauroyl-CoA  (cytosol)
   Genes: TRUNC_070__k141_30242_2 or TRUNC_070__k141_31794_20

25. fatty-acid--CoA ligase (decanoate), peroxisomal, EC 6.2.1.2, 6.2.1.3
   ATP + CoA + Decanoate -> H+ + AMP + PPi + Decanoyl-CoA  (cytosol)
   Genes: TRUNC_070__k141_30242_2 or TRUNC_070__k141_31794_20

26. fatty-acid--CoA ligase (Iso-C16:1), EC 6.2.1.2, 6.2.1.3
   ATP + CoA + Fatty acid (Iso-C16:1) <-> H+ + AMP + PPi + Iso-C16:1 CoA  (cytosol)
   Genes: TRUNC_070__k141_30242_2 or TRUNC_070__k141_31794_20

27. fatty-acid--CoA ligase (anteiso-C17:1), EC 6.2.1.2, 6.2.1.3
   ATP + CoA + Fatty acid (Anteiso-C17:1) <-> H+ + AMP + PPi + Anteiso-C17:1 CoA  (cytosol)
   Genes: TRUNC_070__k141_30242_2 or TRUNC_070__k141_31794_20

28. fatty-acid--CoA ligase (Iso-C17:1), EC 6.2.1.2, 6.2.1.3
   ATP + CoA + Fatty acid (Iso-C17:1) <-> H+ + AMP + PPi + Iso-C17:1 CoA  (cytosol)
   Genes: TRUNC_070__k141_30242_2 or TRUNC_070__k141_31794_20

29. fatty-acid--CoA ligase (Iso-C14:0), EC 6.2.1.2, 6.2.1.3
   ATP + CoA + fa1 -> AMP + PPi + Iso-C14:0 CoA  (cytosol)
   Genes: TRUNC_070__k141_30242_2 or TRUNC_070__k141_31794_20

30. fatty-acid--CoA ligase (anteiso-C15:0), EC 6.2.1.2, 6.2.1.3
   ATP + CoA + fa4 -> AMP + PPi + Anteiso-C15:0 CoA  (cytosol)
   Genes: TRUNC_070__k141_30242_2 or TRUNC_070__k141_31794_20

31. fatty-acid--CoA ligase (Iso-C15:0), EC 6.2.1.2, 6.2.1.3
   ATP + CoA + fa3 -> AMP + PPi + Iso-C15:0 CoA  (cytosol)
   Genes: TRUNC_070__k141_30242_2 or TRUNC_070__k141_31794_20

32. fatty-acid--CoA ligase (Iso-C16:0), EC 6.2.1.2, 6.2.1.3
   ATP + CoA + fa6 -> AMP + PPi + Iso-C16:0 CoA  (cytosol)
   Genes: TRUNC_070__k141_30242_2 or TRUNC_070__k141_31794_20

33. fatty-acid--CoA ligase (Iso-C17:0), EC 6.2.1.2, 6.2.1.3
   ATP + CoA + fa11 -> AMP + PPi + Iso-C17:0 CoA  (cytosol)
   Genes: TRUNC_070__k141_30242_2 or TRUNC_070__k141_31794_20

34. acyl coa transferase (c18:1(c9)), EC 6.2.1.2, 6.2.1.3
   ATP + CoA + Oleate -> H+ + AMP + PPi + cis-octadec-9-enoyl-coa  (cytosol)
   Genes: TRUNC_070__k141_30242_2 or TRUNC_070__k141_31794_20